output (mishakula-group/BioEMMA_article): L-ornithine degradation II (Stickland reaction)
Organism: an organism or community that the file does not name
7 reactions and 7 genes.

1. L-Arginine iminohydrolase, EC 3.5.3.6
   H2O + L-Arginine -> NH3 + Citrulline  (cytosol)

2. glutamine racemase, EC 5.1.1.10, 5.1.1.1
   L-Glutamine <-> D-Glutamine  (cytosol)
   Genes: BJKHBEAE_00370 or BJKHBEAE_00891 or BJKHBEAE_01461 or BJKHBEAE_01738 or BJKHBEAE_03502

3. serine racemase, EC 5.1.1.10, 5.1.1.1
   L-Serine <-> D-Serine  (cytosol)
   Genes: BJKHBEAE_00370 or BJKHBEAE_00891 or BJKHBEAE_01461 or BJKHBEAE_01738 or BJKHBEAE_03502

4. ornithine racemase, EC 5.1.1.10, 5.1.1.1
   Ornithine <-> D-Ornithine  (cytosol)
   Genes: BJKHBEAE_00370 or BJKHBEAE_00891 or BJKHBEAE_01461 or BJKHBEAE_01738 or BJKHBEAE_03502

5. 2-Amino-3-mercaptopropionic acid racemase, EC 5.1.1.10, 5.1.1.1
   L-Cysteine <-> D-Cysteine  (cytosol)
   Genes: BJKHBEAE_00370 or BJKHBEAE_00891 or BJKHBEAE_01461 or BJKHBEAE_01738 or BJKHBEAE_03502

6. Carbamoyl-phosphate:L-ornithine carbamoyltransferase, EC 2.1.3.3
   Carbamoylphosphate + Ornithine -> Phosphate + H+ + Citrulline  (cytosol)
   Genes: BJKHBEAE_02785 or BJKHBEAE_04276

7. amino-acid racemase, EC 5.1.1.10, 5.1.1.1
   L-Amino acid <-> D-Amino acid  (cytosol)
   Genes: BJKHBEAE_00370 or BJKHBEAE_00891 or BJKHBEAE_01461 or BJKHBEAE_01738 or BJKHBEAE_03502